GCA_014131695.1 (dienerlab/2026_strain_course): pyrimidine deoxyribonucleotides de novo biosynthesis II
Organism: an organism or community that the file does not name
23 reactions and 7 genes.

1. ATP:2'-deoxy-5-hydroxymethylcytidine-5'-diphosphate phosphotransferase (rxn00107_c0), EC 2.7.4.6
   ATP + 2'-Deoxy-5-hydroxymethylcytidine-5'-diphosphate <=> ADP + 2'-Deoxy-5-hydroxymethylcytidine-5'-triphosphate  (cytosol)

2. ATP:5-hydroxymethyldeoxycytidylate phosphotransferase (rxn00108_c0), EC 2.7.4.12, 2.7.4.13, 2.7.4.9
   ADP + 2'-Deoxy-5-hydroxymethylcytidine-5'-diphosphate <=> H+ + ATP + 5-Hydroxymethyldeoxycytidylate  (cytosol)
   Genes: CP036346_1_34

3. ATP:UDP phosphotransferase (rxn00117_c0), EC 2.7.4.6
   ATP + UDP <=> ADP + UTP  (cytosol)

4. Anaerobic Uridine desoxribonucleotide-triphosphate reductase (rxn90016_c0), EC 1.1.98.6
   H+ + UTP + Formate => H2O + CO2 + dUTP  (cytosol)
   Genes: CP036346_1_2460 or CP036346_1_262 or CP036346_1_263

5. ATP:dUDP phosphotransferase (rxn01678_c0), EC 2.7.4.6
   ATP + dUDP <=> ADP + dUTP  (cytosol)

6. ATP:GDP phosphotransferase (rxn00237_c0), EC 2.7.4.6
   ATP + GDP <=> ADP + GTP  (cytosol)

7. ATP:nucleoside-diphosphate phosphotransferase (rxn00238_c0), EC 2.7.4.6
   ATP + NDP <=> ADP + NTP  (cytosol)

8. ATP:CDP phosphotransferase (rxn00409_c0), EC 2.7.4.6
   ATP + CDP <=> ADP + CTP  (cytosol)

9. Anaerobic Cytosine desoxribonucleotide-triphosphate reductase (rxn90014_c0), EC 1.1.98.6
   H+ + Formate + CTP => H2O + CO2 + dCTP  (cytosol)
   Genes: CP036346_1_2460 or CP036346_1_262 or CP036346_1_263

10. ATP:dCDP phosphotransferase (rxn01673_c0), EC 2.7.4.6
   ATP + dCDP <=> ADP + dCTP  (cytosol)

11. ATP:IDP phosphotransferase (rxn00515_c0), EC 2.7.4.6
   ATP + IDP <=> ADP + ITP  (cytosol)

12. ATP:dADP phosphotransferase (rxn00839_c0), EC 2.7.4.6
   ATP + dADP <=> ADP + dATP  (cytosol)

13. ATP:(d)GMP phosphotransferase (rxn01509_c0), EC 2.7.4.12, 2.7.4.13, 2.7.4.9
   H+ + ATP + dGMP <=> ADP + dGDP  (cytosol)
   Genes: CP036346_1_34 or CP036346_1_774

14. ATP:dGDP phosphotransferase (rxn01353_c0), EC 2.7.4.6
   ATP + dGDP <=> ADP + dGTP  (cytosol)

15. ATP:dUMP phosphotransferase (rxn01517_c0), EC 2.7.4.12, 2.7.4.13, 2.7.4.9
   H+ + ATP + dUMP <=> ADP + dUDP  (cytosol)
   Genes: CP036346_1_34

16. 5,10-Methylenetetrahydrofolate:dUMP C-methyltransferase (rxn01520_c0), EC 2.1.1.45
   5-10-Methylenetetrahydrofolate + dUMP => Dihydrofolate + dTMP  (cytosol)
   Genes: CP036346_1_1208

17. ATP:dTMP phosphotransferase (rxn01513_c0), EC 2.7.4.12, 2.7.4.13, 2.7.4.9
   H+ + ATP + dTMP <=> ADP + dTDP  (cytosol)
   Genes: CP036346_1_34

18. ATP:dTDP phosphotransferase (rxn01512_c0), EC 2.7.4.6
   ATP + dTDP <=> ADP + TTP  (cytosol)

19. TMDSf (rxn11007_c0), EC 2.1.1.45
   5-10-Methylenetetrahydrofolate + dUMP + FMNH2 <=> H+ + FMN + Tetrahydrofolate + dTMP  (cytosol)
   Genes: CP036346_1_1208

20. ATP:dIDP phosphotransferase (rxn02517_c0), EC 2.7.4.6
   ATP + dIDP <=> ADP + dITP  (cytosol)

21. ATP:deoxynucleoside-phosphate phosphotransferase (rxn06630_c0), EC 2.7.4.12, 2.7.4.13, 2.7.4.9
   ATP + Deoxynucleoside phosphate <=> ADP + Deoxynucleoside diphosphate  (cytosol)
   Genes: CP036346_1_34 or CP036346_1_969

22. Anaerobic Adenosine desoxribonucleotide-triphosphate reductase (rxn90013_c0), EC 1.1.98.6
   H+ + ATP + Formate => H2O + CO2 + dATP  (cytosol)
   Genes: CP036346_1_2460 or CP036346_1_262 or CP036346_1_263

23. Anaerobic Guanine desoxribonucleotide-triphosphate reductase (rxn90015_c0), EC 1.1.98.6
   H+ + Formate + GTP => H2O + CO2 + dGTP  (cytosol)
   Genes: CP036346_1_2460 or CP036346_1_262 or CP036346_1_263

Genes: CP036346_1_34, CP036346_1_774, CP036346_1_1208, CP036346_1_969, CP036346_1_2460, CP036346_1_262, CP036346_1_263